Purine synthesis in Eubacterium siraeum V10Sc8a
Subsystem of AGORA2 Eubacterium siraeum V10Sc8a, a genome-scale metabolic model of Eubacterium siraeum V10Sc8a, version 2.01. It holds 11 reactions and 11 genes.

reaction | equation | compartment | EC | gene rule | PMID
adenylsuccinate lyase | N6-(1,2-Dicarboxyethyl)-AMP ⇌ AMP + Fumarate | cytosol | 4.3.2.2 | ES1_24290 | -
adenylosuccinate lyase | (S)-2-[5-Amino-1-(5-phospho-D-ribosyl)imidazole-4-carboxamido]succinate ⇌ 5-Amino-1-(5-Phospho-D-ribosyl)imidazole-4-carboxamide + Fumarate | cytosol | 4.3.2.2 | ES1_24290 | -
Phosphoribosylaminoimidazolecarboxamide Formyltransferase | 10-Formyltetrahydrofolate + 5-Amino-1-(5-Phospho-D-ribosyl)imidazole-4-carboxamide ⇌ 5-Formamido-1-(5-phospho-D-ribosyl)imidazole-4-carboxamide + 5,6,7,8-Tetrahydrofolate | cytosol | 2.1.2.3 | 717961.3.2531_12.peg | -
IMP Cyclohydrolase | H2O + IMP ⇌ 5-Formamido-1-(5-phospho-D-ribosyl)imidazole-4-carboxamide | cytosol | 2.1.2.3, 3.5.4.10 | 717961.3.2530.peg | -
Glutamine Phosphoribosyldiphosphate Amidotransferase | L-glutamine + H2O + 5-Phospho-alpha-D-ribose 1-diphosphate → L-glutamate + Diphosphate + 5-Phospho-beta-D-ribosylamine | cytosol | 2.4.2.14 | 717961.3.2526.peg or 717961.3.2527.peg | -
phosphoribosylglycinamide synthetase | ATP + Glycine + 5-Phospho-beta-D-ribosylamine → ADP + N1-(5-Phospho-D-ribosyl)glycinamide + H+ + phosphate | cytosol | 6.3.4.13 | 717961.3.2535.peg | -
phosphoribosylglycinamide formyltransferase, irreversible | 10-Formyltetrahydrofolate + N1-(5-Phospho-D-ribosyl)glycinamide → N2-Formyl-N1-(5-phospho-D-ribosyl)glycinamide + H+ + 5,6,7,8-Tetrahydrofolate | cytosol | 2.1.2.2 | 717961.3.2529_3.peg | -
Phosphoribosylformylglycinamidine Synthase | ATP + N2-Formyl-N1-(5-phospho-D-ribosyl)glycinamide + L-glutamine + H2O → ADP + 2-(Formamido)-N1-(5-phospho-D-ribosyl)acetamidine + L-glutamate + H+ + phosphate | cytosol | 6.3.5.3 | 717961.3.1471_5_6.peg or 717961.3.1471_5_6.peg | -
phosphoribosylaminoimidazole synthase | ATP + 2-(Formamido)-N1-(5-phospho-D-ribosyl)acetamidine → ADP + 5-amino-1-(5-phospho-D-ribosyl)imidazole + 2 H+ + phosphate | cytosol | 6.3.3.1 | 717961.3.2528_8.peg | -
Phosphoribosylaminoimidazole carboxylase | 5-amino-1-(5-phospho-D-ribosyl)imidazole + ATP + Bicarbonate → 5-amino-1-(5-phospho-D-ribosyl)imidazole-4-carboxylate + ADP + H+ + phosphate | cytosol | 4.1.1.21 | ES1_23900 and unknown gene | -
phosphoribosylaminoimidazolesuccinocarboxamide synthase | 5-amino-1-(5-phospho-D-ribosyl)imidazole-4-carboxylate + L-aspartate + ATP → (S)-2-[5-Amino-1-(5-phospho-D-ribosyl)imidazole-4-carboxamido]succinate + ADP + H+ + phosphate | cytosol | 6.3.2.6 | 717961.3.2525_10.peg | -